1263758.3 (emmamglass/PATHGENN): Cysteine and methionine metabolism
Organism: Mycoplasmoides pneumoniae 51494
5 reactions and 3 genes.
The model file names no subsystems; reactions are grouped by the subsystem or pathway that their identifiers have in BiGG, VMH, KEGG or MetaCyc, so a group may be only a fragment of its pathway.
Gene identifiers with a prefix, such as mdv:C5Q96_00430, appear to be sequence matches in KEGG and can belong to other species.

1. 2-keto-4-methylthiobutyrate transamination (rxn32249_c), EC 2.6.1.5, 2.6.1.57
   4-methylthio 2-oxobutyrate + L-Glutamate ⇌ L-Methionine + 2-Oxoglutarate  (cytosol)
   Genes: mdv:C5Q96_00430

2. Methionine Adenosyltransferase (rxn28979_c), EC 2.5.1.6
   H2O + ATP + L-Methionine → S-Adenosyl-L-methionine + Phosphate + PPi + H+  (cytosol)
   Genes: mpn:MPN060

3. 3-Mercaptolactate:NAD+ oxidoreductase (rxn02228_c), EC 1.1.1.27
   3-Mercaptolactate + NAD ⇌ Mercaptopyruvate + NADH + H+  (cytosol)
   Genes: mpn:MPN674

4. L-Cysteine Hydrogen-Sulfide-Lyase (Deaminating; Pyruvate-Forming) (rxn00566_c), EC 4.1.99.1, 4.4.1.1, 4.4.1.28
   H2O + L-Cysteine → H2S + NH3 + Pyruvate + H+  (cytosol)

5. Cystathionine Beta-Lyase (rxn34674_c), EC 4.1.99.1, 4.4.1.1, 4.4.1.28
   NH3 + Pyruvate + H+ + H2S → H2O + L-Cysteine  (cytosol)